One subsystem of SRR9275282.asm1 (Gibbons-Lab/2021_microbiome_course_data), a genome-scale metabolic model of an organism or community that the file does not name: 5 reactions and 7 genes.
The model file names no subsystems; reactions are grouped by the subsystem or pathway that their identifiers have in BiGG, VMH, KEGG or MetaCyc, so a group may be only a fragment of its pathway.

1. Acetyl CoA C acyltransferase  dodecanoyl CoA
   Acetyl-CoA + Dodecanoyl CoA n C120CoA <=> 3-Oxotetradecanoyl-CoA + CoA  (cytosol)

2. Acyl CoA dehydrogenase  dodecanoyl CoA
   Dodecanoyl CoA n C120CoA + NAD+ <=> H+ + NADH + Trans Dodec 2 enoyl CoA  (cytosol)
   Genes: k141_138_16

3. 3 hydroxyacyl CoA dehydratase  3 hydroxydodecanoyl CoA, EC 4.2.1.17, 4.2.1.74
   (S)-3-Hydroxydodecanoyl-CoA <=> H2O + Trans Dodec 2 enoyl CoA  (cytosol)
   Genes: k141_153_101

4. Acyl-CoA dehydrogenase (hexadecanoyl-CoA)
   NAD+ + Palmitoyl-CoA (n-C16:0CoA) <=> H+ + Trans-Hexadec-2-enoyl-CoA + NADH  (cytosol)
   Genes: k141_138_16

5. B-ketoacyl synthetase (n-C14:0), EC 2.3.1.41
   Acetyl-CoA + 17 H+ + 6 Malonyl CoA + 12 NADPH => 6 CO2 + 7 CoA + 5 H2O + 12 NADP+ + Tetradecanoate (n-C14:0)  (cytosol)
   Genes: (k141_107_162 and k141_244_153 and k141_42_4 and k141_42_57) or (k141_107_162 and k141_203_89 and k141_244_153 and k141_42_4 and k141_42_57)

Subsystem: Lipids